# Valine, leucine and isoleucine degradation - Mycoplasmoides pneumoniae M129-B7
KEGG pathway mpb00280
Organism: Mycoplasmoides pneumoniae M129-B7 (Prokaryotes > Bacteria > Mycoplasmatota > Mycoplasmoides)
Projected from a reference pathway through KEGG orthologs, so not all of it need apply to this organism.
Class: Metabolism > Amino acid metabolism

Reactions
  Enzyme N6-(dihydrolipoyl)lysine => Enzyme N6-(lipoyl)lysine. Enzyme N6-(dihydrolipoyl)lysine + NAD+ <=> Enzyme N6-(lipoyl)lysine + NADH + H+ (R07618, EC 1.8.1.4). Catalysed by dihydrolipoyl dehydrogenase: C985_0393.
